Path2Models BMID000000142355: Galactose metabolism
Organism: Faecalibacterium prausnitzii SL3/3
19 reactions and 16 genes.
The model assigns no subsystems; reactions are grouped by the KEGG pathway of their KEGG reaction, so a group may be only a fragment of its pathway. Arrows are two-way because the pipeline did not curate directions.

reaction | equation | compartment | EC | gene rule | PMID
MNXR34277_i: alpha-D-Glucose 1-phosphate 1,6-phosphomutase | alpha-D-glucose 6-phosphate(2-) <=> alpha-D-glucose 1-phosphate(2-) | intracellular | 5.4.2.10, 5.4.2.2, 5.4.2.5, 5.4.2.6, 5.4.2.8 | FPR_17190 or FPR_27610 or FPR_28530 | -
MNXR37123_i: UTP:alpha-D-glucose-1-phosphate uridylyltransferase | H(+) + diphosphate(3-) + UDP-D-glucose(2-) <=> H(+) + UTP (3-) + alpha-D-glucose 1-phosphate(2-) | intracellular | 2.7.7.9 | FPR_24280 | -
MNXR59464_i: UTP:D-Tagatose 6-phosphate 1-phosphotransferase | 2 H(+) + D-tagatose 1,6-bisphosphate + UDP <=> UTP (3-) + D-tagatofuranose 6-phosphate(2-) | intracellular | 2.7.1.11 | FPR_05540 or FPR_20390 or FPR_20400 or FPR_31070 | -
MNXR4173_i: ATP:D-tagatose-6-phosphate 1-phosphotransferase | H(+) + D-tagatose 1,6-bisphosphate + ADP <=> ATP + D-tagatofuranose 6-phosphate(2-) | intracellular | 2.7.1.11, 2.7.1.144, 2.7.1.145, 2.7.1.56 | FPR_05540 or FPR_20390 or FPR_20400 or FPR_31070 | -
MNXR59463_i: CTP:D-Tagatose 6-phosphate 1-phosphotransferase | 2 H(+) + D-tagatose 1,6-bisphosphate + CDP <=> CTP(3-) + D-tagatofuranose 6-phosphate(2-) | intracellular | 2.7.1.11 | FPR_05540 or FPR_20390 or FPR_20400 or FPR_31070 | -
MNXR59465_i: ITP:D-Tagatose 6-phosphate 1-phosphotransferase | 2 H(+) + D-tagatose 1,6-bisphosphate + IDP <=> ITP(3-) + D-tagatofuranose 6-phosphate(2-) | intracellular | 2.7.1.11 | FPR_05540 or FPR_20390 or FPR_20400 or FPR_31070 | -
MNXR14890_i: ATP:alpha-D-glucose 6-phosphotransferase | H(+) + alpha-D-glucose 6-phosphate(2-) + ADP <=> ATP + alpha-D-glucose | intracellular | 2.7.1.1, 2.7.1.2 | FPR_16210 or FPR_18470 | -
MNXR14892_i: alpha-D-Glucose 6-phosphate phosphohydrolase | H2O + alpha-D-glucose 6-phosphate(2-) <=> phosphate + alpha-D-glucose | intracellular | 3.1.3.9 | FPR_16210 or FPR_18470 | -
MNXR32322_i: Raffinose galactohydrolase | H2O + raffinose <=> sucrose + D-galactopyranose | intracellular | 3.2.1.22 | FPR_17200 or FPR_23960 | -
MNXR35877_i: R03634 | raffinose + D-galactopyranose <=> stachyose + H2O | intracellular | 3.2.1.22 | FPR_17200 or FPR_23960 | -
MNXR59878_i: R05549 | melibiose + D-galactopyranose <=> manninotriose + H2O | intracellular | 3.2.1.22 | FPR_17200 or FPR_23960 | -
MNXR31560_i: Galactosylglycerol galactohydrolase | H2O + 3-beta-D-galactosyl-sn-glycerol <=> alditol + D-galactopyranose | intracellular | 3.2.1.22 | FPR_17200 or FPR_23960 | -
MNXR31168_i: Epimelibiose galactohydrolase | H2O + Epimelibiose <=> D-mannopyranose + D-galactopyranose | intracellular | 3.2.1.22 | FPR_17200 or FPR_23960 | -
MNXR55703_i: Melibiitol galactohydrolase | H2O + 1-O-β-D-glucopyranosyl-D-mannitol <=> D-glucitol + D-galactopyranose | intracellular | 3.2.1.22 | FPR_17200 or FPR_23960 | -
MNXR31508_i: 3-O-alpha-D-Galactosyl-1D-myo-inositol galactohydrolase | H2O + alpha-D-galactosyl-(1->3)-1D-myo-inositol <=> myo-inositol + D-galactopyranose | intracellular | 3.2.1.22 | FPR_17200 or FPR_23960 | -
MNXR32659_i: ATP:D-galactose 1-phosphotransferase | H(+) + alpha-D-galactose 1-phosphate(2-) + ADP <=> ATP + D-galactopyranose | intracellular | 2.7.1.6 | FPR_24150 or FPR_29300 | -
MNXR31035_i: melibiose galactohydrolase | melibiose + H2O <=> D-glucopyranose + D-galactopyranose | intracellular | 3.2.1.20, 3.2.1.22 | FPR_17200 or FPR_23960 | -
MNXR55928_i: sucrose glucohydrolase | sucrose + H2O <=> beta-D-fructofuranose + D-glucopyranose | intracellular | 3.2.1.10, 3.2.1.20, 3.2.1.26, 3.2.1.48 | FPR_07280 | -
MNXR55998_i: UDP-glucose 4-epimerase | UDP-D-glucose(2-) <=> UDP-alpha-D-galactose | intracellular | 5.1.3.2 | FPR_09400 | -

Genes: FPR_17190, FPR_27610, FPR_28530, FPR_16210, FPR_18470, FPR_24280, FPR_17200, FPR_23960, FPR_05540, FPR_20390, FPR_20400, FPR_31070, FPR_07280, FPR_09400, FPR_24150, FPR_29300